One subsystem of EMBL GEMs Gluconobacter oxydans 621H, a genome-scale metabolic model of Gluconobacter oxydans 621H: 10 reactions and 8 genes.
The model file names no subsystems; reactions are grouped by the subsystem or pathway that their identifiers have in BiGG, VMH, KEGG or MetaCyc, so a group may be only a fragment of its pathway.

1. Glycolaldehyde dehydrogenase, EC 1.2.1.21
   Glycolaldehyde + H2O + NAD+ -> Glycolate + 2 H+ + NADH  (cytosol)
   Genes: WP_011253234.1

2. 2-amino-4-hydroxy-6-hydroxymethyldihydropteridine diphosphokinase
   ATP + 2 Amino 4 hydroxy 6 hydroxymethyl 7 8 dihydropteridine -> AMP + H+ + 2 Amino 4 hydroxy 6 hydroxymethyl 7 8 dihydropteridine diphosphate  (cytosol)
   Genes: WP_011253063.1

3. Dihydropteroate synthase, EC 2.5.1.15
   4-Aminobenzoate + 2 Amino 4 hydroxy 6 hydroxymethyl 7 8 dihydropteridine diphosphate -> Dihydropteroate + Diphosphate  (cytosol)
   Genes: WP_011253062.1

4. Methylenetetrahydrofolate dehydrogenase (NADP), EC 1.5.1.5
   5,10-Methylenetetrahydrofolate + NADP+ <-> 5,10-Methenyltetrahydrofolate + NADPH  (cytosol)
   Genes: WP_011252362.1

5. Methenyltetrahydrofolate cyclohydrolase, EC 3.5.4.9
   H2O + 5,10-Methenyltetrahydrofolate <-> 10-Formyltetrahydrofolate + H+  (cytosol)
   Genes: WP_011252362.1

6. Formyltetrahydrofolate deformylase, EC 3.5.1.10
   10-Formyltetrahydrofolate + H2O -> Formate + H+ + 5,6,7,8-Tetrahydrofolate  (cytosol)
   Genes: WP_011253586.1

7. Tetrahydrofolate aminomethyltransferase, EC 2.1.2.10
   H2O + 5,10-Methenyltetrahydrofolate -> 5-Formyltetrahydrofolate + H+  (cytosol)
   Genes: WP_011253813.1

8. Aminomethyltransferase, EC 2.1.2.10
   5-Formyltetrahydrofolate + H+ -> H2O + 5,10-Methenyltetrahydrofolate  (cytosol)
   Genes: WP_011251812.1

9. 5,10-methylenetetrahydrofolate reductase (NADH), EC 1.5.1.20
   2 H+ + 5,10-Methylenetetrahydrofolate + NADH -> 5-Methyltetrahydrofolate + NAD+  (cytosol)
   Genes: WP_011253715.1

10. 5,10-methylenetetrahydrofolate reductase (NADH), EC 1.5.1.20
   H+ + 5,10-Methylenetetrahydrofolate + NADH -> 5-Methyltetrahydrofolate + NAD+  (cytosol)
   Genes: WP_011253715.1

Subsystem: Folate Metabolism